One subsystem of filtered-Reactions.tbl (DriesClose/Validation-PaRMMoSaHN), a genome-scale metabolic model of an organism or community that the file does not name: 4 reactions and 2 genes.

reaction | equation | compartment | EC | gene rule | PMID
S-Adenosyl-L-methionine:uroporphyrin-III C-methyltransferase | 2 S-Adenosyl-L-methionine + UroporphyrinogenIII ⇌ H+ + 2 S-Adenosyl-homocysteine + Precorrin 2 | cytosol | 2.1.1.107 | NOEMGP_03065 | -
S-adenosyl-L-methionine:uroporphyrinogen-III C-methyltransferase | S-Adenosyl-L-methionine + UroporphyrinogenIII ⇌ H+ + S-Adenosyl-homocysteine + Precorrin 1 | cytosol | 2.1.1.107 | NOEMGP_03065 | -
S-adenosyl-L-methionine:precorrin-1 C-methyltransferase | S-Adenosyl-L-methionine + Precorrin 1 ⇌ S-Adenosyl-homocysteine + Precorrin 2 | cytosol | 2.1.1.107 | NOEMGP_03065 | -
S-adenosyl-L-methionine:cobalt-precorrin-5B (C1)-methyltransferase | S-Adenosyl-L-methionine + Cobalt-precorrin 5B ⇌ S-Adenosyl-homocysteine + Cobalt-precorrin 6 | cytosol | 2.1.1.195 | NOEMGP_01155 | -

Subsystem: cob(II)yrinate a,c-diamide biosynthesis I (early cobalt insertion)